Vitamins and Cofactor Biosynthesis in Citrobacter koseri
Subsystem of Citrobacter koseri ATCC BAA-895 (cgj-tang/MAMBO_MCMC_run), a genome-scale metabolic model of Citrobacter koseri. It holds 7 reactions and 6 genes.
The model file names no subsystems; reactions are grouped by the subsystem or pathway that their identifiers have in BiGG, VMH, KEGG or MetaCyc, so a group may be only a fragment of its pathway.

reaction | equation | compartment | EC | gene rule | PMID
adenosylcobinamide-phosphate synthase | adenosyl-cobyric acid + 1-Aminopropan-2-ol + ATP -> Adenosyl cobinamide + ADP + proton + hydrogenphosphate | cytosol | 6.3.1.10 | 6666666.58943.peg.706 | -
adenosylcobinamide-phosphate synthase | adenosyl-cobyric acid + D-1-Aminopropan-2-ol O-phosphate + ATP -> Adenosyl cobinamide phosphate + ADP + proton + hydrogenphosphate | cytosol | 6.3.1.10 | 6666666.58943.peg.706 | -
precorrin-4 C11-methyltransferase | S-Adenosyl-L-methionine + cobalt-precorrin 4 -> S-Adenosyl-L-homocysteine + cobalt-precorrin 5 + proton | cytosol | 2.1.1.133 | 6666666.58943.peg.711 | -
precorrin-5 C1-methyltransferase | S-Adenosyl-L-methionine + cobalt-precorrin 5 + Water -> acetaldehyde + S-Adenosyl-L-homocysteine + cobalt-precorrin 6 + proton | cytosol | 2.1.1.- | 6666666.58943.peg.712 | -
precorrin-6Y C5,15-methyltransferase (decarboxylating) | 2 S-Adenosyl-L-methionine + cobalt-dihydro-precorrin 6 -> 2 S-Adenosyl-L-homocysteine + carbon dioxide + cobalt-precorrin 8 + proton | cytosol | 2.1.1.132 | 6666666.58943.peg.710 | -
precorrin-8X methylmutase | cobalt-precorrin 8 <-> Cobyrinate | cytosol | 5.4.1.2 | 6666666.58943.peg.707 | -
Cob(II)yrinate a,c-diamide synthase (glutamine-hydrolysing) | 2 ATP + Cobyrinate + 2 L-glutamine + Water -> 2 ADP + Cob(II)yrinate a,c diamide + 2 L-glutamate(1-) + proton + Diphosphate | cytosol | 6.3.1.- | 6666666.58943.peg.705 | -

Genes: 6666666.58943.peg.706, 6666666.58943.peg.711, 6666666.58943.peg.712, 6666666.58943.peg.710, 6666666.58943.peg.707, 6666666.58943.peg.705